AGORA2 Escherichia coli O103H2 str 12009: Methane metabolism
Organism: Escherichia coli O103H2 str 12009
5 reactions and 6 genes.

1. 6-phospho-3-hexuloisomerase, EC 5.3.1.27
   D-arabino-6-Phospho-hex-3-ulose ⇌ D-Fructose 6-phosphate  (cytosol)
   Genes: WP_001149592.1 or ECO103_RS24715

2. alpha,beta-Dihydroxyethyl-TPP:formaldehyde glycolaldehydetransferase
   alpha,beta-Dihydroxyethyl-ThDP + formaldehyde ⇌ glycerone + H+ + Thiamine diphosphate  (cytosol)
   Genes: WP_000006815.1

3. D-Xylulose-5-phosphate:formaldehyde glycolaldehydetransferase
   formaldehyde + D-xylulose 5-phosphate(2-) ⇌ glycerone + Glyceraldehyde 3-phosphate  (cytosol)
   Genes: WP_000006815.1

4. formaldehyde dehydrogenase, EC 1.1.1, 1.1.1.284
   hydroxymethylglutathione + NAD+ ⇌ S-formylglutathionate(1-) + H+ + NADH  (cytosol)
   Genes: WP_000842102.1 or ECO103_RS01765

5. S-(hydroxymethyl)glutathione:NADP+ oxidoreductase, EC 1.1.1.284
   S-(hydroxymethyl)glutathione(1-) + NADP+ ⇌ S-formylglutathionate(1-) + H+ + NADPH  (cytosol)
   Genes: WP_000646149.1 or (ECO103_RS01765 or WP_000842102.1)